Phosphatidylcholine Biosynthesis PC(15:0/22:5(7Z,10Z,13Z,16Z,19Z)) (SMP0014299, PW015170)

Organism: Homo sapiens
Category: Metabolite Pathway / Metabolic

Summary
Phosphatidylcholines (PC) are a class of phospholipids that incorporate a phosphocholine headgroup into a diacylglycerol backbone. They are the most abundant phospholipid in eukaryotic cell membranes and has both structural and signalling roles. In eukaryotes, there exist two phosphatidylcholine biosynthesis pathways: the Kennedy pathway and the methylation pathway. The Kennedy pathway begins with the direct phosphorylation of free choline into phosphocholine followed by conversion into CDP-choline and subsequently phosphatidylcholine. It is the major synthesis route in animals. The methylation pathway involves the 3 successive methylations of phosphatidylethanolamine to form phosphatidylcholine. The first reaction of the Kennedy pathway involves the cytosol-localized enzyme choline/ethanolamine kinase catalyzing the conversion of choline into phosphocholine. Second, choline-phosphate cytidylyltransferase, localized to the endoplasmic reticulum membrane, catalyzes the conversion of phosphocholine to CDP-choline. Last, choline/ethanolaminephosphotransferase catalyzes phosphatidylcholine biosynthesis from CDP-choline. It requires either magnesium or manganese ions as cofactors. A parallel Kennedy pathway forms phosphatidylethanolamine from ethanolamine - the only difference being a different enzyme, ethanolamine-phosphate cytidylyltransferase, catalyzing the second step. Phosphatidylethanolamine is also synthesized from phosphatidylserine in the mitochondrial membrane by phosphatidylserine decarboxylase. Phosphatidylethanolamine funnels into the methylation pathway in which phosphatidylethanolamine N-methyltransferase (PEMT) then catalyzes three sequential N-methylation steps to convert phosphatidylethanolamine to phosphatidylcholine. PEMT uses S-adenosyl-L-methionine as a methyl donor.

Proteins
Phosphatidylethanolamine N-methyltransferase (PEMT, Q9UBM1); Phosphatidylserine decarboxylase proenzyme (PISD, Q9UG56); Ethanolamine-phosphate cytidylyltransferase (PCYT2, Q99447); Choline/ethanolaminephosphotransferase 1 (CEPT1, Q9Y6K0); Choline kinase alpha (CHKA, P35790); Choline-phosphate cytidylyltransferase A (PCYT1A, P49585)

Metabolites
Adenosine diphosphate; Adenosine triphosphate; CDP-Choline; CDP-Ethanolamine; Carbon dioxide; Choline; Cytidine monophosphate; Cytidine triphosphate; DG(15:0/22:5(7Z,10Z,13Z,16Z,19Z)/0:0); Ethanolamine; Hydrogen Ion; O-Phosphoethanolamine; PC(15:0/22:5(7Z,10Z,13Z,16Z,19Z)); PE(15:0/22:5(7Z,10Z,13Z,16Z,19Z)); PE-NMe(15:0/22:5(7Z,10Z,13Z,16Z,19Z)); PE-NMe2(15:0/22:5(7Z,10Z,13Z,16Z,19Z)); PS(15:0/22:5(7Z,10Z,13Z,16Z,19Z)); Phosphorylcholine; Pyrophosphate; S-Adenosylhomocysteine; S-Adenosylmethionine

Reactions
1. PS(15:0/22:5(7Z,10Z,13Z,16Z,19Z)) => PE(15:0/22:5(7Z,10Z,13Z,16Z,19Z)) + Carbon dioxide; catalyst: Phosphatidylserine decarboxylase proenzyme (PISD)
2. PE(15:0/22:5(7Z,10Z,13Z,16Z,19Z)) + S-Adenosylmethionine => S-Adenosylhomocysteine + PE-NMe(15:0/22:5(7Z,10Z,13Z,16Z,19Z)); catalyst: Phosphatidylethanolamine N-methyltransferase (PEMT)
3. S-Adenosylmethionine + PE-NMe(15:0/22:5(7Z,10Z,13Z,16Z,19Z)) => S-Adenosylhomocysteine + PE-NMe2(15:0/22:5(7Z,10Z,13Z,16Z,19Z)); catalyst: Phosphatidylethanolamine N-methyltransferase (PEMT); EC 2.1.1.71
4. PE-NMe2(15:0/22:5(7Z,10Z,13Z,16Z,19Z)) + S-Adenosylmethionine => S-Adenosylhomocysteine + PC(15:0/22:5(7Z,10Z,13Z,16Z,19Z)); catalyst: Phosphatidylethanolamine N-methyltransferase (PEMT); EC 2.1.1.71
5. Ethanolamine + Adenosine triphosphate => Adenosine diphosphate + Hydrogen Ion + O-Phosphoethanolamine; catalyst: Choline kinase alpha (CHKA); EC 2.7.1.82
6. Cytidine triphosphate + O-Phosphoethanolamine => CDP-Ethanolamine + Pyrophosphate; catalyst: Ethanolamine-phosphate cytidylyltransferase (PCYT2); EC 2.7.7.14
7. CDP-Ethanolamine + DG(15:0/22:5(7Z,10Z,13Z,16Z,19Z)/0:0) => Cytidine monophosphate + PE(15:0/22:5(7Z,10Z,13Z,16Z,19Z)); catalyst: Choline/ethanolaminephosphotransferase 1 (CEPT1)
8. Choline + Adenosine triphosphate => Adenosine diphosphate + Phosphorylcholine; catalyst: Choline kinase alpha (CHKA)
9. Cytidine triphosphate + Phosphorylcholine => CDP-Choline + Pyrophosphate; catalyst: Choline-phosphate cytidylyltransferase A (PCYT1A); EC 2.7.7.15
10. DG(15:0/22:5(7Z,10Z,13Z,16Z,19Z)/0:0) + CDP-Choline => Cytidine monophosphate + Hydrogen Ion + PC(15:0/22:5(7Z,10Z,13Z,16Z,19Z)); catalyst: Choline/ethanolaminephosphotransferase 1 (CEPT1)

References
PMID 19915674, PMID 22791820, PMID 10893425, PMID 24387990, PMID 24387991, PMID 7918629, PMID 9083101, PMID 14702039